Geraniol degradation in Escherichia coli KTE86
Subsystem of AGORA2 Escherichia coli KTE86, a genome-scale metabolic model of Escherichia coli KTE86, version 2.01. It holds 4 reactions and 9 genes.

1. geranyl-diphosphate diphosphate-lyase [(3R)-linalool-forming]
   Geranyl diphosphate + H2O ⇌ (3R)-Linalool + Diphosphate  (cytosol)
   Genes: WP_001295939.1 or A1W5_RS17845

2. geranial:NAD+ oxidoreductase
   H2O + NAD+ + trans-Citral ⇌ Geranic acid + 2 H+ + NADH  (cytosol)
   Genes: WP_000799949.1 or A1W5_RS02770 or WP_001289178.1

3. 3-hydroxy-5-methylhex-4-enoyl-CoA:NAD+ oxidoreductase
   3-Hydroxy-5-methylhex-4-enoyl-CoA + NAD+ ⇌ 5-Methyl-3-oxo-4-hexenoyl-CoA + H+ + NADH  (cytosol)
   Genes: A1W5_RS08710 or A1W5_RS00615

4. 3-hydroxy-3-(4-methylpent-3-en-1-yl)glutaryl-CoA acetate-lyase
   3-Hydroxy-3-(4-methylpent-3-en-1-yl)glutaryl-CoA ⇌ 7-Methyl-3-oxo-6-octenoyl-CoA + Acetate  (cytosol)
   Genes: A1W5_RS03830 or WP_000224714.1

Genes: WP_001295939.1, A1W5_RS17845, WP_000799949.1, A1W5_RS02770, WP_001289178.1, A1W5_RS08710, A1W5_RS00615, A1W5_RS03830, WP_000224714.1